Organism: Rattus norvegicus
Category: Metabolic

Description:
A triglyceride (TG, triacylglycerol, TAG, or triacylglyceride) is an ester derived from glycerol and three fatty acids. Triglycerides are the main constituents of body fat in humans and other animals, as well as vegetable fat. They are also present in the blood to enable the bidirectional transference of adipose fat and blood glucose from the liver, and are a major component of human skin oils (Wikipedia). De novo biosynthesis of triglycerides is also known as the phosphatidic acid pathway, and it is mainly associated with the liver and adipose tissue. All membrane-localized enzymes are coloured dark green in the image. First, dihydroxyacetone phosphate (or glycerone phosphate) from glycolysis is used by the cytosolic enzyme glycerol-3-phosphate dehydrogenase [NAD(+)] to synthesize sn-glycerol 3-phosphate. Second, the mitochondrial outer membrane enzyme glycerol-3-phosphate acyltransferase esterifies an acyl-group to the sn-1 position of sn-glycerol 3-phosphate to form 1-acyl-sn-glycerol 3-phosphate (lysophosphatidic acid or LPA). The next three steps are localized to the endoplasmic reticulum membrane. The enzyme 1-acyl-sn-glycerol-3-phosphate acyltransferase converts LPA into phosphatidic acid (1,2-diacyl-sn-glycerol 3-phosphate) by esterifying an acyl-group to the sn-2 position of the glycerol backbone. Next, magnesium-dependent phosphatidate phosphatase catalyzes the conversion of phosphatidic acid into diacylglycerol. Last, the enzyme diacylglycerol O-acyltransferase synthesizes triacylglycerol from diacylglycerol and a fatty acyl-CoA.

Reactions and transport:
1. NADH + Dihydroxyacetone phosphate + Hydrogen Ion => NAD + Glycerol 3-phosphate; catalysed by Glycerol-3-phosphate dehydrogenase [NAD(+)], cytoplasmic (Gpd1l)
2. Myristoleoyl-CoA + Glycerol 3-phosphate => Coenzyme A + LPA(14:1(9Z)/0:0); catalysed by Glycerol-3-phosphate acyltransferase 2, mitochondrial (Gpat2)
3. Transport: LPA(14:1(9Z)/0:0) [Mitochondrial Outer Membrane] => LPA(14:1(9Z)/0:0) [Endoplasmic Reticulum Membrane]
4. Oleoyl-CoA + LPA(14:1(9Z)/0:0) => Coenzyme A + PA(14:1(9Z)/18:1(9Z)); catalysed by 1-acylglycerol-3-phosphate O-acyltransferase 1
5. Water + PA(14:1(9Z)/18:1(9Z)) => DG(14:1(9Z)/18:1(9Z)/0:0) + Phosphate; catalysed by Lipin 2
6. Tetracosanoyl-CoA + DG(14:1(9Z)/18:1(9Z)/0:0) => Coenzyme A + TG(14:1(9Z)/18:1(9Z)/24:0); catalysed by Diacylglycerol O-acyltransferase (Dgat1)

Linked pathways:
Glycolysis via Dihydroxyacetone phosphate

Proteins:
Glycerol-3-phosphate dehydrogenase [NAD(+)] (Gpd1l, D3ZAP9); Glycerol-3-phosphate acyltransferase 2, mitochondrial (Gpat2, D3ZI76); 1-acylglycerol-3-phosphate O-acyltransferase 1; Lipin 2; Diacylglycerol O-acyltransferase 1 (Dgat1, Q9ERM3)

Metabolites:
Coenzyme A; DG(14:1(9Z)/18:1(9Z)/0:0); Dihydroxyacetone phosphate; Glycerol 3-phosphate; Hydrogen Ion; LPA(14:1(9Z)/0:0); Myristoleoyl-CoA; NAD; NADH; Oleoyl-CoA; PA(14:1(9Z)/18:1(9Z)); Phosphate; TG(14:1(9Z)/18:1(9Z)/24:0); Tetracosanoyl-CoA; Water

Pathway: De Novo Triacylglycerol Biosynthesis TG(14:1(9Z)/18:1(9Z)/24:0) (SMP0088523, PW089542)